Pathway: Quorum sensing - Streptomyces sp. CdTB01
KEGG pathway scx02024
Organism: Streptomyces sp. CdTB01 (Prokaryotes > Bacteria > Actinomycetota > Streptomyces)
Genes are placed on KEGG's reference pathway by orthology. The organism may not use every step.
Class: Cellular Processes > Cellular community - prokaryotes

## Genes
- AS200_32700: anthranilate synthase [K01657; EC 4.1.3.27]
- AS200_42255: UDP-glucuronosyl/UDP-glucosyltransferase [K18101; EC 2.4.1.-]
- AS200_32310: phospho-2-dehydro-3-deoxyheptonate aldolase [K01626; EC 2.5.1.54]
- AS200_32305: anthranilate synthase [K13063; EC 2.6.1.86]
- AS200_12690: two-component system response regulator [K07667]
- AS200_21845: glutamate decarboxylase [K01580; EC 4.1.1.15]
- AS200_05420: amino acid permease [K20265]
- AS200_05465: ABC transporter substrate-binding protein [K02055]
- AS200_09845: spermidine/putrescine ABC transporter substrate-binding protein [K02055]
- AS200_05475: ABC transporter permease [K02053]
- AS200_09835: spermidine/putrescine ABC transporter permease [K02053]
- AS200_05470: ABC transporter permease [K02054]
- AS200_09840: spermidine/putrescine ABC transporter permease [K02054]
- AS200_05480: spermidine/putrescine ABC transporter ATP-binding protein [K02052]
- AS200_09850: spermidine/putrescine ABC transporter ATP-binding protein [K02052]
- AS200_25840: hypothetical protein [K01999]
- AS200_32970: branched chain amino acid ABC transporter substrate-binding protein [K01999]
- AS200_32965: ABC transporter permease [K01997]
- AS200_32960: branched-chain amino acid ABC transporter permease [K01998]
- AS200_32955: ABC transporter ATP-binding protein [K01995]
- AS200_32950: ABC transporter ATP-binding protein [K01996]
- AS200_34560: ABC transporter [K01996]
- AS200_33775: pectate lyase [K01728; EC 4.2.2.2]
- AS200_38255: pectate lyase [K01728; EC 4.2.2.2]
- AS200_30195: peptidase [K20273]
- AS200_40875: flagellar biosynthesis protein FlgM [K20273]
- AS200_10410: long-chain fatty acid--CoA ligase [K01897; EC 6.2.1.3]
- AS200_21050: long-chain fatty acid--CoA ligase [K01897; EC 6.2.1.3]
- AS200_21055: long-chain fatty acid--CoA ligase [K01897; EC 6.2.1.3]
- AS200_28760: long-chain fatty acid--CoA ligase [K01897; EC 6.2.1.3]
- AS200_29690: AMP-dependent synthetase [K01897; EC 6.2.1.3]
- AS200_32235: long-chain fatty acid--CoA ligase [K01897; EC 6.2.1.3]
- AS200_34945: acyl-CoA synthetase [K01897; EC 6.2.1.3]
- AS200_40300: acyl-CoA synthetase [K01897; EC 6.2.1.3]
- AS200_41145: long-chain fatty acid--CoA ligase [K01897; EC 6.2.1.3]
- AS200_41880: long-chain fatty acid--CoA ligase [K01897; EC 6.2.1.3]
- AS200_22215: Crp/Fnr family transcriptional regulator [K10914]
- AS200_38935: beta-mannosidase [K01218; EC 3.2.1.78]
- AS200_10140: GTP cyclohydrolase [K01497; EC 3.5.4.25]
- AS200_24475: GTP cyclohydrolase [K01497; EC 3.5.4.25]
- AS200_18260: peptide ABC transporter substrate-binding protein [K15580]
- AS200_18325: peptide ABC transporter substrate-binding protein [K15580]
- AS200_18255: ABC transporter permease [K15581]
- AS200_18320: ABC transporter permease [K15581]
- AS200_18250: peptide ABC transporter permease [K15582]
- AS200_18315: peptide ABC transporter permease [K15582]
- AS200_18245: methionine ABC transporter ATP-binding protein [K15583]
- AS200_18310: methionine ABC transporter ATP-binding protein [K15583]
- AS200_18240: peptide ABC transporter ATP-binding protein [K10823]
- AS200_18305: peptide ABC transporter ATP-binding protein [K10823]
- AS200_10190: ABC transporter substrate-binding protein [K02035]
- AS200_16090: peptide ABC transporter substrate-binding protein [K02035]
- AS200_17995: ABC transporter substrate-binding protein [K02035]
- AS200_18275: ABC transporter substrate-binding protein [K02035]
- AS200_18340: hypothetical protein [K02035]
- AS200_19500: peptide-binding protein [K02035]
- AS200_35195: peptide-binding protein [K02035]
- AS200_35200: ABC transporter substrate-binding protein [K02035]
- AS200_37030: peptide-binding protein [K02035]
- AS200_41945: ABC transporter substrate-binding protein [K02035]
- AS200_10185: ABC transporter permease [K02033]
- AS200_16085: ABC transporter permease [K02033]
- AS200_17985: ABC transporter permease [K02033]
- AS200_18280: ABC transporter permease [K02033]
- AS200_29935: ABC transporter permease [K02033]
- AS200_41940: peptide ABC transporter permease [K02033]
- AS200_16095: peptide ABC transporter permease [K02034]
- AS200_17990: ABC transporter [K02034]
- AS200_18285: ABC transporter permease [K02034]
- AS200_29930: ABC transporter [K02031]
- AS200_41935: peptide ABC transporter permease [K02034]
- AS200_16080: dipeptide/oligopeptide/nickel ABC transporter ATP-binding protein [K02031]
- AS200_17980: ABC transporter ATP-binding protein [K02031]
- AS200_18290: dipeptide/oligopeptide/nickel ABC transporter ATP-binding protein [K02031]
- AS200_41930: ABC transporter ATP-binding protein [K02031]
- AS200_16075: peptide ABC transporter ATP-binding protein [K02032]
- AS200_23460: preprotein translocase YidC [K03217]
- AS200_28125: hypothetical protein [K03217]
- AS200_03475: preprotein translocase subunit SecD [K12257]
- AS200_20385: preprotein translocase subunit SecE [K03073]
- AS200_33375: preprotein translocase subunit SecG [K03075]
- AS200_20190: preprotein translocase subunit SecY [K03076]
- AS200_36090: preprotein translocase, YajC subunit [K03210]
- AS200_27435: preprotein translocase subunit SecA [K03070; EC 7.4.2.8]
- AS200_15440: signal recognition particle-docking protein FtsY [K03110]
- AS200_15410: signal recognition particle [K03106; EC 3.6.5.4]
- AS200_07245: phospholipase [K01114; EC 3.1.4.3]
- AS200_09335: phospholipase C, phosphocholine-specific [K01114; EC 3.1.4.3]
- AS200_09555: phospholipase [K01114; EC 3.1.4.3]
